EMBL GEMs endosymbiont of unidentified scaly snail isolate Monju: Exchange and demand reactions
Organism: endosymbiont of unidentified scaly snail isolate Monju
101 reactions.

Boundary reactions, extracellular space, both ways: D-Glucose; H2O; H+; L-Leucine; 3-Methylbutanoic acid; Chloride; 6-Phospho-D-gluconate; Acetaldehyde; Acetate; Phosphate; Ammonium; Agmatine; D-Alanyl-D-alanine; D-Alanine; Glycine; L-Arginine; Allantoin; Cys-Gly; Maltose; Maltotriose; Fe3+; L-Aspartate; L-Phenylalanine; Potassium; L-Proline; Methanol; Butyrate (n-C4:0); Calcium; Citrate; Magnesium; Mn2+; Co2+; Zinc; Succinate; Formate; Cold adapted KDO(2)-lipid (A); CO2; Coenzyme A; Cu2+; Cu+; O2; L-Glutamate; Dodecanoate (n-C12:0); Phosphoethanolamine KDO(2)-lipid (A); Hexadecanoate (n-C16:0); Hexadecenoate (n-C16:1); Octadecanoate (n-C18:0); Octadecenoate (n-C18:1); Tetradecanoate (n-C14:0); Ethanol; H2; Fe2+; D-Fructose; Sn-Glycero-3-phosphoethanolamine; Glycerophosphoglycerol; D-Gluconate; D-Glucuronate; Glycerol 3-phosphate; Glycerol; Guanine; Hydrogen sulfide; L-Histidine; Hypoxanthine; Hexanoate (n-C6:0); Isobutyrate; Indole 3 acetaldehyde; L-Isoleucine; Myo-Inositol; KDO(2)-lipid IV(A); L-Methionine; Molybdate; Undecaprenyl diphosphate; Nitrite; Nitrate; (R)-Pantothenate; Propionate (n-C3:0); 1-Propanol; L-Prolinylglycine; Pyruvate; Sulfate; L-Tryptophan; L-Valine; Spermidine; Salmochelin-S4-Fe-III; Salmochelin-S4; Sulfur; Trimethylamine; Trimethylamine N-oxide; Toluene; Thiosulfate; Tetradecenoate (n-C14:1); Undecaprenyl phosphate; Xanthosine.
Boundary reactions, cytosol, leaves the system: 2-Octaprenyl-6-hydroxyphenol; P-Cresol; 4-Hydroxy-benzyl alcohol; 5'-deoxyribose; Bis-molybdopterin guanine dinucleotide; Heme O; Lipoate (protein bound); Siroheme.